2702.327 (emmamglass/bacterialvaginosis_interactions): Glycolysis / Gluconeogenesis
Organism: Gardnerella vaginalis
18 reactions and 29 genes.
The model file names no subsystems; reactions are grouped by the subsystem or pathway that their identifiers have in BiGG, VMH, KEGG or MetaCyc, so a group may be only a fragment of its pathway.
Gene identifiers with a prefix, such as mib:UY43_C0001G0586, appear to be sequence matches in KEGG and can belong to other species.

- 3-Phosphoglycerate <-> 2-Phospho-D-glycerate in the cytosol. 2-Phospho-D-glycerate 2,3-phosphomutase (EC 5.4.2.1, 5.4.2.11, 5.4.2.12), encoded by mib:UY43_C0001G0586 or ccz:CCALI_02366 or bths:CNY62_11350 or gvg:HMPREF0421_20538 or bcho:BcFMB_06125.
- 2-Phospho-D-glycerate <-> H2O + Phosphoenolpyruvate in the cytosol. 14-3-2-protein (EC 4.2.1.11), encoded by gvg:HMPREF0421_20718.
- ADP + Phosphoenolpyruvate + H+ <-> ATP + Pyruvate in the cytosol. ATP:pyruvate 2-O-phosphotransferase (EC 2.7.1.40), encoded by gvg:HMPREF0421_20976.
- Pyruvate + TPP + H+ -> CO2 + 2-Hydroxyethyl-ThPP in the cytosol. pyruvate dehydrogenase E1 component alpha subunit (EC 1.2.4.1, 2.2.1.6, 4.1.1.1), encoded by gvg:HMPREF0421_20896.
- L-Lactate + NAD <-> NADH + Pyruvate + H+ in the cytosol. (S)-Lactate:NAD+ oxidoreductase (EC 1.1.1.27), encoded by gvg:HMPREF0421_20527 or gvh:HMPREF9231_0845.
- Glucose-1-phosphate <-> D-glucose-6-phosphate in the cytosol. Phosphoglucomutase (EC 5.4.2.2, 5.4.2.5), encoded by stur:STURON_00823 or gvh:HMPREF9231_1168.
- D-glucose-6-phosphate <-> beta-D-Glucose 6-phosphate in the cytosol. Glucose-6-Phosphate Isomerase (EC 5.1.3.15, 5.3.1.9), encoded by vei:Veis_4222 or gvh:HMPREF9231_0314.
- beta-D-Glucose + ATP <-> beta-D-Glucose 6-phosphate + ADP + H+ in the cytosol. Glucokinase (EC 2.7.1.1, 2.7.1.2), encoded by art:Arth_0580 or tto:Thethe_01622 or gvg:HMPREF0421_20897 or gvh:HMPREF9231_0053 or pmo:Pmob_0855.
- beta-D-Glucose 6-phosphate <-> D-fructose-6-phosphate in the cytosol. Glucose-6-Phosphate Isomerase (EC 5.3.1.9), encoded by vei:Veis_4222 or gvh:HMPREF9231_0314.
- 1,6-di-O-phosphonato-beta-D-fructofuranose <-> Glycerone-phosphate + Glyceraldehyde3-phosphate in the cytosol. 1,6-Diphosphofructose aldolase (EC 4.1.2.13), encoded by gvg:HMPREF0421_20056.
- Glyceraldehyde3-phosphate <-> Glycerone-phosphate in the cytosol. Triosephosphate Isomerase (EC 5.3.1.1), encoded by gvg:HMPREF0421_20768 or tgy:X802_05030.
- NAD + Phosphate + Glyceraldehyde3-phosphate <-> NADH + H+ + 1,3-Bisphospho-D-glycerate in the cytosol. 3-phosphoglyceraldehyde dehydrogenase (EC 1.2.1.12, 1.2.1.59), encoded by gvg:HMPREF0421_21168.
- ATP + 3-Phosphoglycerate <-> 1,3-Bisphospho-D-glycerate + ADP in the cytosol. 3-PGK (EC 2.7.2.3), encoded by gvg:HMPREF0421_20767 or dsd:GD606_04755.
- D-Glucose <-> beta-D-Glucose in the cytosol. Aldose 1-epimerase (EC 5.1.3.3), encoded by gvg:HMPREF0421_21170.
- Ethanol + NAD <-> Acetaldehyde + NADH + H+ in the cytosol. ALCOHOL-DEHYDROG-RXN (EC 1.1.1.1, 1.1.1.71), encoded by gvg:HMPREF0421_20841 or gvh:HMPREF9231_0240.
- H2O + Glucose-1-phosphate -> Phosphate + ALPHA-D-GLUCOSE in the cytosol. Alpha-D-Glucose-1-Phosphate Phosphohydrolase (EC 3.1.3.10), encoded by gvh:HMPREF9231_1023.
- ATP + ALPHA-D-GLUCOSE <-> ADP + 6-O-phosphonato-alpha-D-glucopyranose + H+ in the cytosol. ATP:alpha-D-glucose 6-phosphotransferase (EC 2.7.1.1, 2.7.1.2), encoded by art:Arth_0580 or tto:Thethe_01622 or gvg:HMPREF0421_20897 or gvh:HMPREF9231_0053 or pmo:Pmob_0855.
- 6-O-phosphonato-alpha-D-glucopyranose <-> 6-O-phosphonato-beta-D-fructofuranose in the cytosol. RXN-6182 (EC 5.3.1.9), encoded by vei:Veis_4222 or gvh:HMPREF9231_0314.

Genes: mib:UY43_C0001G0586, ccz:CCALI_02366, bths:CNY62_11350, gvg:HMPREF0421_20538, bcho:BcFMB_06125, art:Arth_0580, tto:Thethe_01622, gvg:HMPREF0421_20897, gvh:HMPREF9231_0053, pmo:Pmob_0855, vei:Veis_4222, gvh:HMPREF9231_0314, stur:STURON_00823, gvh:HMPREF9231_1168, gvg:HMPREF0421_20056, gvg:HMPREF0421_21170, gvg:HMPREF0421_20841, gvh:HMPREF9231_0240, gvg:HMPREF0421_20976, gvg:HMPREF0421_20768, tgy:X802_05030, gvg:HMPREF0421_20767, dsd:GD606_04755, gvh:HMPREF9231_1023, gvg:HMPREF0421_21168, gvg:HMPREF0421_20896, gvg:HMPREF0421_20527, gvh:HMPREF9231_0845, gvg:HMPREF0421_20718